Path2Models BMID000000140385: Amino sugar and nucleotide sugar metabolism
Organism: Anaeromyxobacter dehalogenans (strain 2CP-1 / ATCC BAA-258)
36 reactions and 57 genes.
The model assigns no subsystems; reactions are grouped by the KEGG pathway of their KEGG reaction, so a group may be only a fragment of its pathway. Arrows are two-way because the pipeline did not curate directions.

1. GDP-L-fucose:NADP+ 4-oxidoreductase (3,5-epimerizing) (MNXR2597_i), EC 1.1.1.271
   H(+) + GDP-4-dehydro-6-deoxy-alpha-D-mannose(2-) + NADPH <=> GDP-beta-L-fucose(2-) + NADP(+)  (intracellular)
   Genes: A2cp1_4447

2. UDP-N-acetylmuramate:NADP+ oxidoreductase (MNXR55988_i), EC 1.1.1.158
   H(+) + UDP-N-acetyl-3-O-(1-carboxylatovinyl)-alpha-D-glucosamine + NADPH <=> NADP(+) + UDP-N-acetyl-alpha-D-muramate  (intracellular)
   Genes: A2cp1_3913 or MetaCyc_GH35_3967_MONOMER

3. UDP-N-acetylmuramate:NADP+ oxidoreductase (MNXR56251_i), EC 1.1.1.158
   H(+) + NADH(2-) + UDP-N-acetyl-3-O-(1-carboxylatovinyl)-alpha-D-glucosamine <=> UDP-N-acetyl-alpha-D-muramate + NAD(+)  (intracellular)
   Genes: A2cp1_3913

4. UDP-glucose:NAD+ 6-oxidoreductase (MNXR24865_i), EC 1.1.1.22
   H2O + UDP-D-glucose(2-) + 2 NAD(+) <=> 3 H(+) + 2 NADH(2-) + UDP-alpha-D-glucuronate(3-)  (intracellular)
   Genes: A2cp1_1185 or A2cp1_4460 or MetaCyc_GH35_1193_MONOMER or MetaCyc_GH35_1496_MONOMER or MetaCyc_GH35_4507_MONOMER or MetaCyc_GH35_4516_MONOMER

5. UDP-N-acetyl-D-glucosamine:NAD+ 6-oxidoreductase (MNXR56579_i), EC 1.1.1.136
   H2O + UDP-N-acetyl-alpha-D-glucosamine(2-) + 2 NAD(+) <=> 3 H(+) + 2 NADH(2-) + UDP-N-2-acetamido-2-deoxy-alpha-D-glucuronate  (intracellular)
   Genes: A2cp1_1480 or A2cp1_4451

6. R07658 (MNXR5228_i), EC 1.1.1.305
   NAD(+) + UDP-alpha-D-glucuronate(3-) <=> NADH(2-) + CO(2) + UDP-beta-L-threo-pentopyranos-4-ulose(2-)  (intracellular)

7. R07659 (MNXR32552_i), EC 2.6.1.87
   UDP-4-amino-4-deoxy-beta-L-arabinose + 2-oxoglutarate <=> UDP-beta-L-threo-pentopyranos-4-ulose(2-) + L-glutamate  (intracellular)
   Genes: MetaCyc_GH35_3012_MONOMER

8. L-glutamine:D-fructose-6-phosphate isomerase (deaminating) (MNXR37162_i), EC 2.6.1.16
   L-glutamine zwitterion + beta-D-fructofuranose 6-phosphate(2-) <=> 2-ammonio-2-deoxy-D-glucopyranose 6-phosphate(1-) + L-glutamate  (intracellular)
   Genes: A2cp1_4102 or A2cp1_4171 or MetaCyc_GH35_4158_MONOMER

9. D-Glucosamine 1-phosphate 1,6-phosphomutase (MNXR4183_i), EC 5.4.2.10, 5.4.2.2
   alpha-D-glucosamine 1-phosphate(1-) <=> 2-ammonio-2-deoxy-D-glucopyranose 6-phosphate(1-)  (intracellular)
   Genes: A2cp1_2456 or MetaCyc_GH35_2486_MONOMER

10. D-glucosamine-6-phosphate aminohydrolase (ketol isomerizing) (MNXR37125_i), EC 3.5.99.6
   H2O + 2-ammonio-2-deoxy-D-glucopyranose 6-phosphate(1-) <=> NH4(+) + beta-D-fructofuranose 6-phosphate(2-)  (intracellular)
   Genes: A2cp1_4171 or A2cp1_4102

11. alpha-D-Glucose 6-phosphate ketol-isomerase (MNXR35757_i), EC 5.3.1.9
   beta-D-fructofuranose 6-phosphate(2-) <=> alpha-D-glucose 6-phosphate(2-)  (intracellular)
   Genes: A2cp1_3272 or MetaCyc_GH35_3313_MONOMER

12. alpha-D-Glucose 1-phosphate 1,6-phosphomutase (MNXR34277_i), EC 5.4.2.10, 5.4.2.2, 5.4.2.5, 5.4.2.6, 5.4.2.8
   alpha-D-glucose 6-phosphate(2-) <=> alpha-D-glucose 1-phosphate(2-)  (intracellular)
   Genes: A2cp1_0178 or A2cp1_1934 or MetaCyc_GH35_1952_MONOMER

13. UTP:alpha-D-glucose-1-phosphate uridylyltransferase (MNXR37123_i), EC 2.7.7.9
   H(+) + diphosphate(3-) + UDP-D-glucose(2-) <=> H(+) + UTP (3-) + alpha-D-glucose 1-phosphate(2-)  (intracellular)
   Genes: A2cp1_3621 or MetaCyc_GH35_3670_MONOMER

14. UDP-glucose:alpha-D-galactose-1-phosphate uridylyltransferase (MNXR56013_i), EC 2.7.7.12
   alpha-D-galactose 1-phosphate(2-) + UDP-D-glucose(2-) <=> alpha-D-glucose 1-phosphate(2-) + UDP-alpha-D-galactose  (intracellular)
   Genes: A2cp1_0152 or MetaCyc_GH35_154_MONOMER

15. ATP:alpha-D-glucose-1-phosphate adenylyltransferase (MNXR33815_i), EC 2.7.7.27
   H(+) + ATP + alpha-D-glucose 1-phosphate(2-) <=> diphosphate(3-) + ADP-D-glucose  (intracellular)
   Genes: A2cp1_0118 or MetaCyc_GH35_120_MONOMER

16. GTP:alpha-D-mannose-1-phosphate guanylyltransferase (MNXR3412_i), EC 2.7.7.13
   H(+) + GTP + alpha-D-mannose 1-phosphate(2-) <=> diphosphate(3-) + GDP-alpha-D-mannose  (intracellular)
   Genes: A2cp1_0177 or A2cp1_3833

17. GDP-mannose 4,6-hydro-lyase (GDP-4-dehydro-6-deoxy-D-mannose-forming) (MNXR2783_i), EC 4.2.1.47
   H2O + GDP-4-dehydro-6-deoxy-alpha-D-mannose(2-) <=> GDP-alpha-D-mannose  (intracellular)
   Genes: A2cp1_4448 or MetaCyc_GH35_4504_MONOMER

18. GDP:D-mannose-1-phosphate guanylyltransferase (MNXR55693_i), EC 2.7.7.22
   H(+) + GDP-alpha-D-mannose + phosphate <=> H(+) + GDP(2-) + alpha-D-mannose 1-phosphate(2-)  (intracellular)
   Genes: A2cp1_0177 or A2cp1_3833 or MetaCyc_GH35_179_MONOMER

19. D-mannose 6-phosphate 1,6-phosphomutase (MNXR4351_i), EC 5.4.2.8
   alpha-D-mannose 1-phosphate(2-) <=> D-mannopyranose 6-phosphate(2-)  (intracellular)
   Genes: A2cp1_0178 or MetaCyc_GH35_180_MONOMER

20. Protein-N(pai)-phosphohistidine:sugar N(pai)-phosphotransferase (MNXR15097_i), EC 2.7.1.69
   2 H(+) + D-mannopyranose 6-phosphate(2-) + Protein histidine <=> D-mannopyranose + Protein N(pi)-phospho-L-histidine  (intracellular)
   Genes: A2cp1_0166 or A2cp1_0167 or A2cp1_0168 or A2cp1_0169

21. ATP:D-mannose 6-phosphotransferase (MNXR2949_i), EC 2.7.1.1, 2.7.1.7
   H(+) + D-mannopyranose 6-phosphate(2-) + ADP <=> D-mannopyranose + ATP  (intracellular)
   Genes: A2cp1_0166 or A2cp1_0167 or A2cp1_0168 or A2cp1_0169

22. UTP:N-acetyl-alpha-D-glucosamine-1-phosphate uridylyltransferase (MNXR5200_i), EC 2.7.7.23
   H(+) + diphosphate(3-) + UDP-N-acetyl-alpha-D-glucosamine(2-) <=> H(+) + UTP (3-) + N-acetyl-alpha-D-glucosamine 1-phosphate(2-)  (intracellular)
   Genes: A2cp1_4101 or MetaCyc_GH35_4157_MONOMER

23. Acetyl-CoA:D-glucosamine-1-phosphate N-acetyltransferase (MNXR2417_i), EC 2.3.1.157
   H(+) + CoA + N-acetyl-alpha-D-glucosamine 1-phosphate(2-) <=> acetyl-CoA(4-) + alpha-D-glucosamine 1-phosphate(1-)  (intracellular)
   Genes: A2cp1_4101 or MetaCyc_GH35_4157_MONOMER

24. UTP:alpha-D-galactose-1-phosphate uridylyltransferase (MNXR55540_i), EC 2.7.7.10
   H(+) + diphosphate(3-) + UDP-alpha-D-galactose <=> H(+) + UTP (3-) + alpha-D-galactose 1-phosphate(2-)  (intracellular)
   Genes: A2cp1_0152

25. UDP-glucose 4-epimerase (MNXR55998_i), EC 5.1.3.2
   UDP-D-glucose(2-) <=> UDP-alpha-D-galactose  (intracellular)
   Genes: A2cp1_0452 or A2cp1_1188 or A2cp1_2010

26. ATP:alpha-D-glucose 6-phosphotransferase (MNXR14890_i), EC 2.7.1.1, 2.7.1.2
   H(+) + alpha-D-glucose 6-phosphate(2-) + ADP <=> ATP + alpha-D-glucose  (intracellular)
   Genes: A2cp1_0179

27. Polyphosphate:D-glucose 6-phosphotransferase (MNXR14977_i), EC 2.7.1.63
   an oligophosphate + alpha-D-glucose <=> an oligophosphate + alpha-D-glucose 6-phosphate(2-)  (intracellular)
   Genes: A2cp1_0179

28. ATP:D-fructose 6-phosphotransferase (MNXR35952_i), EC 2.7.1.1, 2.7.1.4
   H(+) + ADP + beta-D-fructofuranose 6-phosphate(2-) <=> beta-D-fructofuranose + ATP  (intracellular)
   Genes: A2cp1_2652

29. UDP-glucuronate 4-epimerase (MNXR5459_i), EC 5.1.3.6
   UDP-alpha-D-galacturonate <=> UDP-alpha-D-glucuronate(3-)  (intracellular)
   Genes: A2cp1_0243 or A2cp1_4436

30. UDP-N-acetyl-D-glucosamine 2-epimerase (MNXR55977_i), EC 3.2.1.-, 3.2.1.183, 5.1.3.14
   H2O + UDP-N-acetyl-alpha-D-glucosamine(2-) <=> H(+) + UDP + N-acetyl-alpha-D-mannosamine  (intracellular)
   Genes: A2cp1_4329 or A2cp1_4456

31. UDP-N-acetyl-D-glucosamine 2-epimerase (MNXR55976_i), EC 5.1.3.14
   UDP-N-acetyl-alpha-D-glucosamine(2-) <=> UDP-N-acetyl-alpha-D-mannosamine  (intracellular)
   Genes: A2cp1_4329 or A2cp1_4456 or MetaCyc_GH35_4385_MONOMER or MetaCyc_GH35_4512_MONOMER

32. Phosphoenolpyruvate:UDP-N-acetyl-D-glucosamine 1-carboxyvinyl-transferase (MNXR55980_i), EC 2.5.1.7
   UDP-N-acetyl-alpha-D-glucosamine(2-) + phosphoenolpyruvate <=> UDP-N-acetyl-3-O-(1-carboxylatovinyl)-alpha-D-glucosamine + phosphate  (intracellular)
   Genes: A2cp1_0394 or MetaCyc_GH35_396_MONOMER

33. N-acetylmuramate 6-phosphate hydro-lyase (N-acetyl-D-glucosamine 6-phosphate forming) (MNXR393_i), EC 4.2.1.126
   (R)-lactate + N-acetyl-D-glucosamine 6-phosphate <=> N-acetyl-beta-muramate 6-phosphate + H2O  (intracellular)
   Genes: A2cp1_2706 or MetaCyc_GH35_2737_MONOMER

34. CDP-3,6-dideoxy-D-glucose 2-epimerase (MNXR26473_i), EC 5.1.3.10
   CDP-3,6-dideoxy-D-mannose(2-) <=> CDP-3,6-dideoxy-D-glucose(2-)  (intracellular)
   Genes: A2cp1_1189

35. chitobiose N-acetylglucosaminohydrolase (MNXR5635_i), EC 3.2.1.52
   N,N'-diacetylchitobiose + H2O <=> 2 N-acetyl-D-glucosamine  (intracellular)
   Genes: A2cp1_4420

36. R07660 (MNXR5267_i), EC 2.1.2.13
   H(+) + UDP-4-deoxy-4-formamido-beta-L-arabinose + (6S)-5,6,7,8-tetrahydrofolate <=> UDP-4-amino-4-deoxy-beta-L-arabinose + 10-formyltetrahydrofolate(2-)  (intracellular)